519441.6 (emmamglass/PATHGENN), a genome-scale metabolic model of Streptobacillus moniliformis DSM 12112: subsystems with one or two reactions
The model file names no subsystems; reactions are grouped by the subsystem or pathway that their identifiers have in BiGG, VMH, KEGG or MetaCyc, so a group may be only a fragment of its pathway.
Identifiers like arca:HC352_05765 are KEGG genes, often of other species, which seem to stand in for this genome's matching genes.

glycerol degradation V
- Phosphoenolpyruvate + Glycerone -> Glycerone-phosphate + Pyruvate in the cytosol. Phosphoenolpyruvate:glycerone phosphotransferase (EC 2.7.1.121), encoded by arca:HC352_05765 or pfq:QQ39_02940 or smf:Smon_0850 or agf:ET445_12640.

Aminoacyl-tRNA biosynthesis
- L-Glutamine + Glu-tRNA(Gln) + H2O + ATP <-> Gln-tRNA(Gln) + ADP + Phosphate + L-Glutamate + H+ in the cytosol. Glu-Trna(Gln):L-Glutamine Amido-Ligase(Adp-Forming) (EC 6.3.5.7), encoded by smf:Smon_0369 or smf:Smon_0367 or ere:EUBREC_1168 or smf:Smon_0368.
- Asn-tRNA(Asn) + ADP + Phosphate + L-Glutamate + 2 H+ <-> Asp-tRNA(Asn) + H2O + ATP + L-Glutamine in the cytosol. Asp-tRNA(Asn):L-glutamine amido-ligase (ADP-forming) (EC 6.3.5.6), encoded by smf:Smon_0369 or smf:Smon_0367 or ere:EUBREC_1168 or smf:Smon_0368.

Chloroalkane and chloroalkene degradation
- cis-3-Chloro-2-propene-1-ol + NAD <-> cis-3-Chloroallyl aldehyde + NADH + H+ in the cytosol. cis-3-Chloro-2-propene-1-ol:NAD+ oxidoreductase (EC 1.1.1.1), encoded by smf:Smon_1052 or smf:Smon_0562.

Naphthalene degradation
- (2-Naphthyl)methanol + NAD <-> 2-Naphthaldehyde + NADH + H+ in the cytosol. Alcohol:Nad+ Oxidoreductase (EC 1.1.1.1), encoded by smf:Smon_1052 or smf:Smon_0562.
- 1-Naphthalenemethanol + NAD <-> 1-Naphthaldehyde + NADH + H+ in the cytosol. 1-Hydroxymethylnaphthalene:Nad+ Oxidoreductase (EC 1.1.1.1), encoded by smf:Smon_1052 or smf:Smon_0562.

Fatty Acid Degradation
- 1-Alcohol + NAD <-> RCHO + NADH + H+ in the cytosol. primary_alcohol:NAD+ oxidoreductase (EC 1.1.1.1, 1.1.1.71), encoded by smf:Smon_1052 or smf:Smon_0562.
- 2 Acetyl-CoA <-> Acetoacetyl-CoA + CoA in the cytosol. Acetyl-Coa C-Acyltransferase, Putative / 3-Ketoacyl-Coa Thiolase, Putative (EC 2.3.1.9), encoded by smf:Smon_1292.

Tyrosine metabolism
- 3,4-Dihydroxymandelaldehyde + NADH + H+ <-> 3,4-Dihydroxyphenylethyleneglycol + NAD in the cytosol. 3,4-Dihydroxyphenylglycolaldehyde Reductase (EC 1.1.1.1), encoded by smf:Smon_1052 or smf:Smon_0562.
- 2 p-hydroxyphenylpyruvate + O2 -> 2 4-Hydroxyphenylacetate + 2 CO2 in the cytosol. 4-Hydroxyphenylpyruvate:oxygen oxidoreductase (decarboxylating) (EC 1.2.3.13), no gene assigned.

Butanoate metabolism
- Butanal + NAD + CoA <-> Butyryl-CoA + NADH + H+ in the cytosol. butanal dehydrogenase (EC 1.2.1.10, 1.2.1.57, 1.2.1.87), encoded by smf:Smon_1052.

Ascorbate and aldarate metabolism
- L-Ascorbate + Protein N-pros-phosphohistidine <-> L-Ascorbate 6-phosphate + Protein histidine in the cytosol. rxn07486 (EC 2.7.1.69), encoded by cck:Ccar_06570 or smf:Smon_1148 or smf:Smon_1149 or smf:Smon_1322 or blh:BaLi_c05120 or smf:Smon_1150 or smf:Smon_1323 or smf:Smon_1321 or smf:Smon_0209 or bcir:C2I06_15950.
- H2O + L-Ascorbate 6-phosphate <-> 3-keto-L-gulonate-6-phosphate in the cytosol. L-ascorbate 6-phosphate lactonase (EC 3.1.1.-), encoded by smf:Smon_1324.

Limonene and pinene degradation
- (4S,7R)-4-Isopropenyl-7-methyl-2-oxo-oxepanone + H2O -> (3S)-6-Hydroxy-3-isopropenyl-heptanoate + H+ in the cytosol. 4-isopropenyl-7-methyloxepan-2-one lactonohydrolase (EC 3.1.1.83), encoded by sequ:Q426_07040 or smf:Smon_1056 or pbr:PB2503_06407 or smf:Smon_0084 or seq:SZO_15360 or dol:Dole_0854.

Caprolactam degradation
- 2-Oxepanone + H2O -> 6-Hydroxyhexanoate + H+ in the cytosol. epsilon-Caprolactone lactonohydrolase (EC 3.1.1.-, 3.1.1.17), encoded by sequ:Q426_07040 or smf:Smon_1056 or pbr:PB2503_06407 or smf:Smon_0084 or seq:SZO_15360 or dol:Dole_0854.
- N-Cyclohexylformamide + H+ <-> Cyclohexyl isocyanide + H2O in the cytosol. N-cyclohexylformamide hydro-lyase (EC 4.2.1.103), encoded by cpat:CLPA_c04270.

Styrene degradation
- Acrylamide + H2O -> Acrylate + NH3 in the cytosol. Acrylamidase (EC 3.5.1.4), encoded by lagg:B0E33_10030 or smf:Smon_0612.

Aminobenzoate degradation
- Benzamide + H2O -> Benzoate + NH3 in the cytosol. Acylamide aminohydrolase (EC 3.5.1.4), encoded by lagg:B0E33_10030 or smf:Smon_0612.
- (S)-Mandelate + FMN <-> Benzoylformate + FMNH2 in the cytosol. (S)-2-Hydroxy-2-Phenylacetate:Acceptor 2-Oxidoreductase (EC 1.1.99.31), encoded by bhm:D558_0941.

Streptomycin biosynthesis
- D-Glucose + ATP <-> ADP + H+ + D-glucose-6-phosphate in the cytosol. Hexokinase (EC 2.7.1.1, 2.7.1.2), encoded by smf:Smon_0037 or psyo:PB01_10045 or fmo:C4N19_01680 or myl:C3E77_01360 or miu:ABE85_02535 or jag:GJA_2998 or smf:Smon_0799.

pyruvate fermentation to acetate and lactate I
- NAD + CoA + Pyruvate <-> NADH + CO2 + Acetyl-CoA in the cytosol. Pyruvate Dehydrogenase (EC 1.2.1.-, 1.2.1.M10, 1.2.4.1), encoded by smf:Smon_1215 or smf:Smon_1218 or smf:Smon_1216 or smf:Smon_1217.

superpathway of cytosolic glycolysis (plants), pyruvate dehydrogenase and TCA cycle
- 2-Oxoglutarate + NAD + CoA <-> Succinyl-CoA + NADH + CO2 in the cytosol. 2-Oxoglutarate dehydrogenase complex (EC 1.2.1.M9, 1.2.4.2, 1.8.1.4), encoded by smf:Smon_1215.

Biosynthesis of ansamycins
- Aminofructose 6-phosphate + ribose-5-phosphate <-> Iminoerythrose 4-phosphate + Sedoheptulose7-phosphate in the cytosol. 1-deoxy-1-imino-D-erythrose 4-phosphate synthase (EC 2.2.1.1), encoded by smf:Smon_1147 or smf:Smon_1382 or smf:Smon_1381 or smf:Smon_1146 or apv:Apar_0129.

Carbon fixation in photosynthetic organisms
- D-fructose-6-phosphate + Glyceraldehyde3-phosphate <-> D-Erythrose4-phosphate + D-Xylulose5-phosphate in the cytosol. Transketolase, Putative (EC 2.2.1.1), encoded by smf:Smon_1147 or smf:Smon_1382 or smf:Smon_1381 or smf:Smon_1146 or apv:Apar_0129.
- Glycerone-phosphate + D-Erythrose4-phosphate <-> Sedoheptulose 1,7-bisphosphate in the cytosol. Sedoheptulose 1,7-Bisphosphate D-Glyceraldehyde-3-Phosphate-Lyase (EC 4.1.2.-, 4.1.2.13), encoded by smf:Smon_0035.

D-Alanine metabolism
- L-Alanine <-> D-Alanine in the cytosol. ALAR (EC 5.1.1.1), encoded by smf:Smon_0933.
- 2 D-Alanine + ATP -> ADP + Phosphate + H+ + Ala-Ala in the cytosol. ALAALAr (EC 6.3.2.4), encoded by smf:Smon_1078 or gme:Gmet_0415.

Sphingolipid metabolism
- Sulfatide + H2O <-> Cerebroside + Sulfate + H+ in the cytosol. Sulfatide sulfohydrolase (EC 3.1.6.1, 3.1.6.8), encoded by vir:X953_15095.
- 5-acetamido-3,5-dideoxy-D-glycero-beta-D-galacto-non-2-ulopyranosonate + Cerebroside <-> GM4 + H2O in the cytosol. Acylneuraminyl hydrolase (EC 3.2.1.18), encoded by smf:Smon_1211 or smf:Smon_0005.

Steroid hormone biosynthesis
- Estrone 3-sulfate + H2O -> Estrone + Sulfate + H+ in the cytosol. Estrone 3-sulfate sulfohydrolase (EC 3.1.6.1, 3.1.6.2), encoded by vir:X953_15095.

Biotin metabolism
- O-[S-(6-methoxycarbonylhexanoyl)pantetheine-4'-phosphoryl]-L-serine(1-) residue + H2O <-> 7-Hydroxy-7-oxoheptanoyl-[acyl-carrier protein] + Methanol in the cytosol. Pimelyl-[Acyl-Carrier Protein] Methyl Ester Hydrolase (EC 3.1.1.85), encoded by fgu:SD28_04415.

Fluorobenzoate degradation
- 5-Fluoromuconolactone + H2O <-> F- + 2 H+ + Maleylacetate in the cytosol. 5-fluoromuconolactone lactonohydrolase (EC 3.1.1.45), encoded by bop:AXW83_24190.
- 4-Fluoromuconolactone + H2O <-> 2 H+ + F- + Maleylacetate in the cytosol. 4-fluoromuconolactone lactonohydrolase (EC 3.1.1.45), encoded by bop:AXW83_24190.

Toluene degradation
- 2-Chloro-5-methyl-cis-dienelactone + H2O <-> 2-Chloro-5-methylmaleylacetate + H+ in the cytosol. Dienelactone Hydrolase (EC 3.1.1.45), encoded by bop:AXW83_24190.
- 3-Chloro-2-methylmaleylacetate + H+ -> 3-Chloro-2-methyldienelactone + H2O in the cytosol. Dienelactone Hydrolase (EC 3.1.1.45), encoded by bop:AXW83_24190.

Vitamin B6 metabolism
- 4-(Phosphonooxy)-threonine + H2O -> 4-Hydroxy-L-threonine + Phosphate in the cytosol. O-Phospho-4-hydroxy-L-threonine phospho-lyase (adding water) (EC 4.2.3.1), encoded by amt:Amet_3702.

Flavone and flavonol biosynthesis
- Luteolin 7-O-[beta-D-glucuronosyl-(1->2)-beta-D-glucuronide]-4'-O-beta-D- glucuronide + H2O <-> Luteolin 7-O-beta-D-diglucuronide + beta-D-Glucuronic acid in the cytosol. beta-D-glucuronoside glucuronosohydrolase (EC 3.2.1.31), encoded by smf:Smon_1310.

Taurine and hypotaurine metabolism
- Phosphate + Acetyl-CoA <-> Acetylphosphate + CoA in the cytosol. Acetyl-Coa:Phosphate Acetyltransferase (EC 2.3.1.8), encoded by smf:Smon_0076.
- ATP + Acetate <-> ADP + Acetylphosphate in the cytosol. Acetate Kinase (Ec:2.7.2.1) (EC 2.7.2.15), encoded by smf:Smon_0797 or smf:Smon_0077.

molybdenum cofactor biosynthesis
- Molybdate + 5'-O-{[({[(5aR,8R,9aR)-2-amino-4-oxo-6-sulfanyl-7-sulfido-3,5,5a,8,9a,10-hexahydro-4H-pyrano[3,2-g]pteridin-8-yl]methoxy}phosphinato)oxy]phosphinato}adenosine + H+ <-> Mo-molybdopterin + H2O + AMP in the cytosol. Adenylyl-Molybdopterin:Molybdate Molybdate Transferase (Amp-Forming) (EC 2.10.1.1), encoded by aai:AARI_04680 or iva:Isova_2221.

Fatty acid elongation
- Acetyl-CoA + Butyryl-CoA <-> 3-Oxohexanoyl-CoA + CoA in the cytosol. Acetyl-Coa C-Acyltransferase, Putative / 3-Ketoacyl-Coa Thiolase, Putative (EC 2.3.1.16, 2.3.1.9), encoded by smf:Smon_1292.

Biosynthesis of unsaturated fatty acids
- 3-Oxostearoyl-CoA + NADPH + H+ <-> 3-Hydroxystearoyl-CoA + NADP in the cytosol. rxn07573 (EC 1.1.1.-), encoded by dwd:DSCW_59070.

Lipoic acid metabolism
- (R)-Lipoic acid + ATP -> PPi + Lipoyl-AMP in the cytosol. ATP:lipoate adenylyltransferase (EC 2.7.7.63), encoded by smf:Smon_1213.
- Lipoyl-AMP + Apoprotein <-> Protein N6-(lipoyl)lysine + AMP + 2 H+ in the cytosol. rxn07585 (EC 2.7.7.63), encoded by smf:Smon_1213.

Cyanoamino acid metabolism
- H2O + (R)-Prunasin <-> Mandelonitrile + ALPHA-D-GLUCOSE in the cytosol. (R)-Prunasin beta-D-glucohydrolase (EC 3.2.1.118), encoded by noa:BKM31_32915.
- (R)-Prunasin + ALPHA-D-GLUCOSE <-> (R)-Amygdalin + H2O in the cytosol. amygdalin beta-glucosidase (EC 3.2.1.117), encoded by noa:BKM31_32915.

Phenylpropanoid biosynthesis
- beta-D-Glucosyl-2-coumarinate + H2O <-> 2-Coumarinate + beta-D-Glucose in the cytosol. Beta-D-Glucosyl-2-Coumarinate Glucohydrolase (EC 3.2.1.21), encoded by noa:BKM31_32915.
- 5-Hydroxyferuloyl-CoA + S-Adenosyl-L-methionine <-> Sinapoyl-CoA + S-Adenosyl-homocysteine + H+ in the cytosol. S-Adenosyl-L-Methionine:Caffeoyl-Coa 3-O-Methyltransferase (EC 2.1.1.104), encoded by fnu:FN0314.

Metabolism of xenobiotics by cytochrome P450
- Chloral hydrate + NADH + H+ <-> Trichloroethanol + H2O + NAD in the cytosol. Trichloroethanol:NAD+ oxidoreductase (EC 1.1.1.1), encoded by smf:Smon_0562.

Retinol metabolism
- Retinol + NAD <-> Retinal + NADH + H+ in the cytosol. Retinol Dehydrogenase (EC 1.1.1.1, 1.1.1.105), encoded by smf:Smon_0562.

Synthesis and degradation of ketone bodies
- H2O + Acetyl-CoA + Acetoacetyl-CoA -> CoA + H+ + HMG-CoA in the cytosol. Hydroxymethylglutaryl Coa Synthase, Mitochondrial (EC 2.3.3.10, 4.1.3.5), encoded by smf:Smon_1291.

Butirosin and neomycin biosynthesis
- NAD + FMNH2 <-> NADH + FMN + H+ in the cytosol. FMNH2:NAD+ oxidoreductase (EC 1.5.1.-, 1.5.1.29, 1.5.1.39), encoded by smf:Smon_1230.
- NADPH + FMN + H+ <-> NADP + FMNH2 in the cytosol. FMN reductase (EC 1.5.1.-, 1.5.1.29, 1.5.1.38), encoded by smf:Smon_1230.

Lipopolysaccharide biosynthesis
- UDP-2,3-bis(3-hydroxytetradecanoyl)glucosamine + Lipid X <-> Lipid A disaccharide + UDP in the cytosol. Udp-2,3-Bis(3-Hydroxytetradecanoyl)Glucosamine:2,3-Bis-(3-Hydroxytetradecanoyl)-Alpha-D-Glucosaminyl-1-Phosphate 2,3-Bis(3-Hydroxytetradecanoyl)-Glucosaminyltransferase (EC 2.4.1.182), encoded by bacc:BRDCF_p905.

Carbon fixation pathways in prokaryotes
- Succinate + NAD <-> NADH + H+ + Fumarate in the cytosol. Nadh-Dependent Fumarate Reductase (EC 1.3.1.6), encoded by hho:HydHO_0552.

iron reduction and absorption
- 2 Fe2+ [extracellular] <-> 2 Fe2+ [cytosol]. RXN-9458.ce, no gene assigned.

Valine, leucine and isoleucine biosynthesis
- L-Isoleucine + H2O + NAD <-> 3MOP + NADH + NH3 + H+ in the cytosol. L-Isoleucine:NAD+ oxidoreductase(deaminating) (EC 1.4.1.9), no gene assigned.

4-aminophenol degradation
- p-Aminophenol + H2O + H+ <-> NH3 + Quinol in the cytosol. benzene-1,4-diol synthase (EC 3.5.4.-), no gene assigned.

L-methionine biosynthesis IV (archaea)
- 2 Reduced-ferredoxins + 3 H+ + H2S + L-Aspartate4-semialdehyde <-> 2 Oxidized-ferredoxins + H2O + Homocysteine in the cytosol. rxn41427_c (EC 2.8.1.m), no gene assigned.

L-lysine biosynthesis I
- Pyruvate + L-Aspartate4-semialdehyde -> 2 H2O + H+ + Dihydrodipicolinate in the cytosol. Dihydrodipicolinic Acid Synthase (EC 4.2.1.52), no gene assigned.

archaetidylserine and archaetidylethanolamine biosynthesis
- 8 NAD(P)+ + (2S)-2,3-bis{[(3R,7R,11R)-3,7,11,15-tetramethylhexadecyl]oxy}propyl phosphate <-> 2,3-Bis-O-(geranylgeranyl)glycerol 1-phosphate + 8 NADH-P-OR-NOP + 8 H+ in the cytosol. rxn46348_c (EC 1.3.1.101), no gene assigned.
- 16 Oxidized-ferredoxins + (2S)-2,3-bis{[(3R,7R,11R)-3,7,11,15-tetramethylhexadecyl]oxy}propyl phosphate <-> 16 H+ + 2,3-Bis-O-(geranylgeranyl)glycerol 1-phosphate + 16 Reduced-ferredoxins in the cytosol. rxn45744_c, no gene assigned.

Bisphenol degradation
- H2O + 4-Hydroxyphenylacetate <-> Acetate + Quinol in the cytosol. aryl-ester hydrolase (EC 3.1.1.-, 3.1.1.2), no gene assigned.

capsaicin biosynthesis
- Isobutyryl-CoA + 2 Malonyl-acyl-carrierprotein- + 9 NADPH + 8 H+ <-> (E)-8-methyl-6-nonenoate + 5 H2O + 9 NADP + CoA + 2 ACP in the cytosol. rxn41088_c, no gene assigned.
- 3 H2O + H+ + Isobutyryl-CoA + 2 Malonyl-acyl-carrierprotein- <-> 4 O2 + CoA + 2 ACP + (E)-8-methyl-6-nonenoate in the cytosol. RXN-8926, no gene assigned.

nitrogen fixation II (flavodoxin)
- H2O + ATP + 7 H+ + N2 + 6 Reduced-flavodoxins <-> ADP + Phosphate + 2 NH3 + 6 Oxidized-flavodoxins in the cytosol. Reduced Flavodoxin:Dinitrogen Oxidoreductase (Atp-Hydrolysing) (EC 1.19.6.1), no gene assigned.

hydrogen production I
- NAD + 2 H2 + 2 Oxidized-ferredoxins <-> NADH + 3 H+ + 2 Reduced-ferredoxins in the cytosol. bifurcating [FeFe] hydrogenase (EC 1.12.1.4), no gene assigned.

nitrate reduction I (denitrification)
- Nitrite [extracellular] + Nitrate [extracellular] <-> Nitrite [cytosol] + Nitrate [cytosol]. Trans-Rxn0-239.Cp, no gene assigned.

nitrogen fixation I (ferredoxin)
- 16 H2O + 16 ATP + N2 + 8 Reduced-ferredoxins <-> 16 ADP + 16 Phosphate + 2 NH3 + 6 H+ + H2 + 8 Oxidized-ferredoxins in the cytosol. NITROGENASE-RXN (EC 1.18.6.1), no gene assigned.